Nitrosomonas_0 (cgj-tang/MAMBO_MCMC_run): Glycolysis / Gluconeogenesis
Organism: Nitrosomonas europaea ATCC 19718
18 reactions and 18 genes.
The model file names no subsystems; reactions are grouped by the subsystem or pathway that their identifiers have in BiGG, VMH, KEGG or MetaCyc, so a group may be only a fragment of its pathway.

1. ITP oxaloacetate carboxy lyase adding ITP phosphoenolpyruvate forming, EC 4.1.1.32
   Oxaloacetate + ITP ⇌ CO2 + Phosphoenolpyruvate + IDP  (cytosol_0)
   Genes: fig|228410.6.peg.1644

2. ATP pyruvate 2 O phosphotransferase, EC 2.7.1.40
   ATP + Pyruvate ⇌ ADP + Phosphoenolpyruvate + H+  (cytosol_0)
   Genes: fig|228410.6.peg.363

3. 2 phospho D glycerate hydro lyase phosphoenolpyruvate forming, EC 4.2.1.11
   2-Phospho-D-glycerate ⇌ H2O + Phosphoenolpyruvate  (cytosol_0)
   Genes: fig|228410.6.peg.1157

4. D-Glyceraldehyde-3-phosphate:NAD+ oxidoreductase(phosphorylating), EC 1.2.1.12, 1.2.1.59
   NAD + Phosphate + Glyceraldehyde3-phosphate ⇌ NADH + H+ + 1,3-Bisphospho-D-glycerate  (cytosol_0)
   Genes: fig|228410.6.peg.365

5. ATP:3-phospho-D-glycerate 1-phosphotransferase, EC 2.7.2.3
   ATP + 3-Phosphoglycerate ⇌ ADP + 1,3-Bisphospho-D-glycerate  (cytosol_0)
   Genes: fig|228410.6.peg.364

6. 3 phospho D glycerate 1 2 phosphomutase, EC 5.4.2.1, 5.4.2.4
   H+ + 1,3-Bisphospho-D-glycerate ⇌ DPG  (cytosol_0)
   Genes: fig|228410.6.peg.2124

7. GTP oxaloacetate carboxy lyase adding GTPphosphoenolpyruvate forming, EC 4.1.1.32
   Oxaloacetate + GTP → CO2 + GDP + Phosphoenolpyruvate  (cytosol_0)
   Genes: fig|228410.6.peg.1644

8. (S)-Lactate:NAD+ oxidoreductase, EC 1.1.1.27
   NAD + L-Lactate ⇌ NADH + Pyruvate + H+  (cytosol_0)
   Genes: (fig|228410.6.peg.2389) or (fig|228410.6.peg.2389)

9. pyruvate thiamin diphosphate acetaldehydetransferase decarboxylating, EC 1.2.4.1, 2.2.1.6, 4.1.1.1
   Pyruvate + TPP + H+ → CO2 + 2-Hydroxyethyl-ThPP  (cytosol_0)
   Genes: ((fig|228410.6.peg.1482) and (fig|228410.6.peg.1483)) or (fig|228410.6.peg.399)

10. 2-(alpha-Hydroxyethyl)thiamine diphosphate:lipoamide, EC 1.2.4.1
   Lipoamide + 2-Hydroxyethyl-ThPP ⇌ TPP + S-Acetyldihydrolipoamide  (cytosol_0)
   Genes: fig|228410.6.peg.399

11. acetyl-CoA:enzyme N6-(dihydrolipoyl)lysine S-acetyltransferase, EC 2.3.1.12
   Acetyl-CoA + Dihydrolipoamide ⇌ CoA + S-Acetyldihydrolipoamide  (cytosol_0)
   Genes: fig|228410.6.peg.398

12. D glyceraldehyde 3 phosphate aldose ketose isomerase, EC 5.3.1.1
   Glyceraldehyde3-phosphate ⇌ Glycerone-phosphate  (cytosol_0)
   Genes: fig|228410.6.peg.1993

13. ATP beta D glucose 6 phosphotransferase, EC 2.7.1.1, 2.7.1.2
   ATP + beta-D-Glucose ⇌ ADP + H+ + beta-D-Glucose 6-phosphate  (cytosol_0)
   Genes: fig|228410.6.peg.1897

14. beta-D-Glucose 6-phosphate ketol-isomerase, EC 5.3.1.9
   beta-D-Glucose 6-phosphate ⇌ D-fructose-6-phosphate  (cytosol_0)
   Genes: fig|228410.6.peg.2540

15. alpha-D-Glucose 6-phosphate ketol-isomerase, EC 5.1.3.15, 5.3.1.9
   D-glucose-6-phosphate ⇌ beta-D-Glucose 6-phosphate  (cytosol_0)
   Genes: fig|228410.6.peg.2540

16. 2-Phospho-D-glycerate 2,3-phosphomutase, EC 5.4.2.1, 5.4.2.11, 5.4.2.12
   2-Phospho-D-glycerate ⇌ 3-Phosphoglycerate  (cytosol_0)
   Genes: ((fig|228410.6.peg.200) or (fig|228410.6.peg.1994)) or (fig|228410.6.peg.971)

17. Ethanol:NAD+ oxidoreductase, EC 1.1.1.1, 1.1.1.71
   NAD + Ethanol ⇌ NADH + H+ + Acetaldehyde  (cytosol_0)
   Genes: (fig|228410.6.peg.921) or (fig|228410.6.peg.921)

18. alpha-D-Glucose 1-phosphate 1,6-phosphomutase, EC 5.4.2.2, 5.4.2.5
   Glucose-1-phosphate ⇌ D-glucose-6-phosphate  (cytosol_0)
   Genes: fig|228410.6.peg.2124

Genes: fig|228410.6.peg.399, fig|228410.6.peg.1644, fig|228410.6.peg.363, fig|228410.6.peg.365, fig|228410.6.peg.2540, fig|228410.6.peg.2389, fig|228410.6.peg.1993, fig|228410.6.peg.398, fig|228410.6.peg.1897, fig|228410.6.peg.364, fig|228410.6.peg.200, fig|228410.6.peg.1994, fig|228410.6.peg.971, fig|228410.6.peg.921, fig|228410.6.peg.1482, fig|228410.6.peg.1483, fig|228410.6.peg.1157, fig|228410.6.peg.2124